Folate metabolism in Bifidobacterium animalis lactis BB-12
Subsystem of AGORA 1.03 Bifidobacterium animalis lactis BB-12, a genome-scale metabolic model of Bifidobacterium animalis lactis BB-12. It holds 14 reactions and 8 genes.

1. 4-amino-4-deoxychorismate synthase, EC 2.6.1.85
   chorismate + L-glutamine => 4-amino-4-deoxychorismate + L-glutamate(1-)  (cytosol)
   Genes: 552531.5.peg.575

2. dihydrofolate synthase, EC 6.3.2.12, 6.3.2.17
   ATP + Dihydropteroate + L-glutamate(1-) => ADP + 7,8-Dihydrofolate + H+ + phosphate  (cytosol)
   Genes: 552531.5.peg.42 and 552531.5.peg.42

3. dihydrofolate reductase
   7,8-Dihydrofolate + NADP+ <=> Folate + NADPH  (cytosol)
   Genes: 552531.5.peg.964

4. Dihydrofolate Reductase, EC 1.5.1.3
   7,8-Dihydrofolate + H+ + NADPH <=> NADP+ + 5,6,7,8-Tetrahydrofolate  (cytosol)
   Genes: 552531.5.peg.964

5. TetrahydrofolateL-glutamate gamma-ligase (ADP-forming), EC 6.3.2.17
   ATP + L-glutamate(1-) + 5,6,7,8-Tetrahydrofolate => ADP + H+ + phosphate + Tetrahydrofolyl-[Glu](2)  (cytosol)
   Genes: 552531.5.peg.42 and 552531.5.peg.42

6. Formate-Tetrahydrofolate Ligase
   ATP + Formate + 5,6,7,8-Tetrahydrofolate => 10-Formyltetrahydrofolate + ADP + phosphate  (cytosol)
   Genes: 552531.5.peg.729

7. Folylpolyglutamate Synthetase (10Fthf)
   10-Formyltetrahydrofolate + ATP + 4 L-glutamate(1-) => 10-formyltetrahydrofolate-[Glu](5) + ADP + 3 H2O + H+ + phosphate  (cytosol)
   Genes: 552531.5.peg.42 and 552531.5.peg.42

8. Methenyltetrahydrofolate Cyclohydrolase, EC 1.5.1.15, 3.5.4.9
   H2O + 5,10-Methenyltetrahydrofolate <=> 10-Formyltetrahydrofolate + H+  (cytosol)
   Genes: (552531.5.peg.1490 and 552531.5.peg.1490) or 552531.5.peg.729

9. dihydroneopterin aldolase
   Dihydroneopterin => 2-Amino-4-hydroxy-6-hydroxymethyl-7,8-dihydropteridine + glycolaldehyde  (cytosol)
   Genes: 552531.5.peg.1003

10. 2-amino-4-hydroxy-6-hydroxymethyldihydropteridine diphosphokinase
   2-Amino-4-hydroxy-6-hydroxymethyl-7,8-dihydropteridine + ATP => 2-Amino-4-hydroxy-6-hydroxymethyl-7,8-dihydropteridine diphosphate + AMP + H+  (cytosol)
   Genes: 552531.5.peg.1003

11. 5-Formethyltetrahydrofolate Cyclo-Ligase, EC 6.3.3.2
   5-formyltetrahydrofolate(2-) + ATP => ADP + 5,10-Methenyltetrahydrofolate + phosphate  (cytosol)
   Genes: 552531.5.peg.866

12. Methylenetetrahydrofolate Dehydrogenase (NADP), EC 1.5.1.5
   5,10-Methylenetetrahydrofolate + NADP+ <=> 5,10-Methenyltetrahydrofolate + NADPH  (cytosol)
   Genes: 552531.5.peg.1490 and 552531.5.peg.1490

13. methylenetetrahydrofolate reductase NADPH2
   5-Methyltetrahydrofolate + NADP+ <=> 2 H+ + 5,10-Methylenetetrahydrofolate + NADPH  (cytosol)
   Genes: 552531.5.peg.1383

14. 5-Methyltetrahydrofolate:NAD+ Oxidoreductase / Ec:1.5.1.20
   5-Methyltetrahydrofolate + NAD+ <=> 2 H+ + 5,10-Methylenetetrahydrofolate + NADH  (cytosol)
   Genes: 552531.5.peg.1383

Genes: 552531.5.peg.575, 552531.5.peg.964, 552531.5.peg.42, 552531.5.peg.1003, 552531.5.peg.866, 552531.5.peg.729, 552531.5.peg.1383, 552531.5.peg.1490